Pathway: Metabolic pathways - Harpia harpyja (harpy eagle) (part 3 of 12)
KEGG pathway hhar01100
Organism: Harpia harpyja (harpy eagle) (Eukaryotes > Animals > Birds > Accipitriformes)
Projected from a reference pathway through KEGG orthologs, so not all of it need apply to this organism.
Only part of this genome's gene assignments is listed here.

NAD biosynthesis, tryptophan => quinolinate => NAD (module M00912, complete in this genome)
Step 2: L-Formylkynurenine <=> L-Kynurenine. L-Formylkynurenine + H2O <=> Formate + L-Kynurenine (R01959, EC 3.5.1.9). Catalysed by arylformamidase: AFMID (128151411).
Step 3: L-Kynurenine <=> 3-Hydroxy-L-kynurenine. L-Kynurenine + Oxygen + NADPH + H+ <=> 3-Hydroxy-L-kynurenine + NADP+ + H2O (R01960, EC 1.14.13.9). Catalysed by kynurenine 3-monooxygenase: KMO (128144618).
Step 4: 3-Hydroxy-L-kynurenine <=> 3-Hydroxyanthranilate. 3-Hydroxy-L-kynurenine + H2O <=> 3-Hydroxyanthranilate + L-Alanine (R02668, EC 3.7.1.3). Catalysed by kynureninase: KYNU (128144344).
Step 5: 3-Hydroxyanthranilate <=> 2-Amino-3-carboxymuconate semialdehyde. 3-Hydroxyanthranilate + Oxygen <=> 2-Amino-3-carboxymuconate semialdehyde (R02665, EC 1.13.11.6). Catalysed by 3-hydroxyanthranilate 3,4-dioxygenase: HAAO (128150310).
Step 6: 2-Amino-3-carboxymuconate semialdehyde <=> Quinolinate. Quinolinate + H2O <=> 2-Amino-3-carboxymuconate semialdehyde (R04293). Non-enzymatic.
Step 7: Quinolinate <=> Nicotinate D-ribonucleotide. Nicotinate D-ribonucleotide + Diphosphate + CO2 <=> Quinolinate + 5-Phospho-alpha-D-ribose 1-diphosphate (R03348, EC 2.4.2.19). Catalysed by nicotinate-nucleotide pyrophosphorylase (carboxylating): QPRT (128138048).
Step 8: Nicotinate D-ribonucleotide <=> Deamino-NAD+. ATP + Nicotinate D-ribonucleotide <=> Diphosphate + Deamino-NAD+ (R03005, EC 2.7.7.1, 2.7.7.18). Catalysed by nicotinamide mononucleotide adenylyltransferase: NMNAT1 (128144536), NMNAT2 (128147763), NMNAT3 (128148996).
Step 9: Deamino-NAD+ <=> NAD+. ATP + Deamino-NAD+ + L-Glutamine + H2O <=> AMP + Diphosphate + NAD+ + L-Glutamate (R00257, EC 6.3.5.1). Catalysed by NAD+ synthase (glutamine-hydrolysing): NADSYN1 (128152747).

Ubiquinone biosynthesis, eukaryotes, 4-hydroxybenzoate + polyprenyl-PP => ubiquinone (module M00128, complete in this genome)
Step 1: 4-Hydroxybenzoate + all-trans-Polyprenyl diphosphate <=> 4-Hydroxy-3-polyprenylbenzoate. all-trans-Polyprenyl diphosphate + 4-Hydroxybenzoate <=> 4-Hydroxy-3-polyprenylbenzoate + Diphosphate (R05000, EC 2.5.1.39). Catalysed by 4-hydroxybenzoate polyprenyltransferase: COQ2 (128134636).
Step 2: 4-Hydroxy-3-polyprenylbenzoate <=> 3,4-Dihydroxy-5-polyprenylbenzoate. 4-Hydroxy-3-polyprenylbenzoate + 2 Reduced [2Fe-2S] ferredoxin + Oxygen + 2 H+ <=> 3,4-Dihydroxy-5-polyprenylbenzoate + 2 Oxidized [2Fe-2S] ferredoxin + H2O (R08770, EC 1.14.15.45). Catalysed by 4-hydroxy-3-polyprenylbenzoate 5-hydroxylase / 2-methoxy-6-polyprenylphenol 4-hydroxylase: COQ6 (128139787).
Step 3: 3,4-Dihydroxy-5-polyprenylbenzoate <=> 3-Methoxy-4-hydroxy-5-polyprenylbenzoate. 3,4-Dihydroxy-5-polyprenylbenzoate + S-Adenosyl-L-methionine <=> 3-Methoxy-4-hydroxy-5-polyprenylbenzoate + S-Adenosyl-L-homocysteine (R08771, EC 2.1.1.114). Catalysed by polyprenyldihydroxybenzoate methyltransferase / 3-demethylubiquinol 3-O-methyltransferase: COQ3 (128139284).
Step 4: 3-Methoxy-4-hydroxy-5-polyprenylbenzoate <=> 2-Polyprenyl-6-methoxyphenol. 3-Methoxy-4-hydroxy-5-polyprenylbenzoate <=> 2-Polyprenyl-6-methoxyphenol + CO2 (R08772, EC 4.1.1.130). Catalysed by 4-hydroxy-3-methoxy-5-polyprenylbenzoate decarboxylase: COQ4 (128154159).
Step 5: 2-Polyprenyl-6-methoxyphenol <=> 2-Methoxy-6-all-trans-polyprenyl-1,4-benzoquinol. 2-Polyprenyl-6-methoxyphenol + 2 Reduced [2Fe-2S] ferredoxin + Oxygen + 2 H+ <=> 2-Methoxy-6-all-trans-polyprenyl-1,4-benzoquinol + 2 Oxidized [2Fe-2S] ferredoxin + H2O (R13426, EC 1.14.15.46). Catalysed by 4-hydroxy-3-polyprenylbenzoate 5-hydroxylase / 2-methoxy-6-polyprenylphenol 4-hydroxylase: COQ6.
Step 6: 2-Methoxy-6-all-trans-polyprenyl-1,4-benzoquinol <=> 5-Methoxy-2-methyl-3-(all-trans-polyprenyl)benzene-1,4-diol. S-Adenosyl-L-methionine + 2-Methoxy-6-all-trans-polyprenyl-1,4-benzoquinol <=> S-Adenosyl-L-homocysteine + 5-Methoxy-2-methyl-3-(all-trans-polyprenyl)benzene-1,4-diol (R09737, EC 2.1.1.201). Catalysed by 2-methoxy-6-polyprenyl-1,4-benzoquinol methylase: COQ5 (128145557).
Step 7: 5-Methoxy-2-methyl-3-(all-trans-polyprenyl)benzene-1,4-diol => 2-Polyprenyl-3-methyl-6-methoxy-1,4-benzoquinone. Reaction R13456.
Step 8: 2-Polyprenyl-3-methyl-6-methoxy-1,4-benzoquinone <=> 2-Polyprenyl-3-methyl-5-hydroxy-6-methoxy-1,4-benzoquinone. 2-Polyprenyl-3-methyl-6-methoxy-1,4-benzoquinone + NADH + Oxygen <=> 2-Polyprenyl-3-methyl-5-hydroxy-6-methoxy-1,4-benzoquinone + NAD+ + H2O (R13408, EC 1.14.13.253). Catalysed by 3-demethoxyubiquinone 3-hydroxylase (NADH): COQ7 (128134944).
Step 9: 2-Polyprenyl-3-methyl-5-hydroxy-6-methoxy-1,4-benzoquinone <=> Ubiquinone. 2-Polyprenyl-3-methyl-5-hydroxy-6-methoxy-1,4-benzoquinone + S-Adenosyl-L-methionine <=> Ubiquinone + S-Adenosyl-L-homocysteine (R08781, EC 2.1.1.64). Catalysed by polyprenyldihydroxybenzoate methyltransferase / 3-demethylubiquinol 3-O-methyltransferase: COQ3.

Tryptophan metabolism, tryptophan => kynurenine => 2-aminomuconate (module M00038, complete in this genome)
Step 1: L-Tryptophan <=> L-Formylkynurenine. Reaction R00678 (TDO2, 128150044), as in step 1 of module M00912.
Step 2: L-Formylkynurenine <=> L-Kynurenine. Reaction R01959 (AFMID), as in step 2 of module M00912.
Step 3: L-Kynurenine <=> 3-Hydroxy-L-kynurenine. Reaction R01960 (KMO), as in step 3 of module M00912.
Step 4: 3-Hydroxy-L-kynurenine <=> 3-Hydroxyanthranilate. Reaction R02668 (KYNU), as in step 4 of module M00912.
Step 5: 3-Hydroxyanthranilate <=> 2-Amino-3-carboxymuconate semialdehyde. Reaction R02665 (HAAO), as in step 5 of module M00912.
Step 6: 2-Amino-3-carboxymuconate semialdehyde <=> 2-Aminomuconate semialdehyde. 2-Amino-3-carboxymuconate semialdehyde <=> 2-Aminomuconate semialdehyde + CO2 (R04323, EC 4.1.1.45). Catalysed by aminocarboxymuconate-semialdehyde decarboxylase: ACMSD (128144040).
Step 7: 2-Aminomuconate semialdehyde <=> 2-Aminomuconate. 2-Aminomuconate semialdehyde + NAD+ + H2O <=> 2-Aminomuconate + H+ + NADH (R03889, EC 1.2.1.32). Catalysed by aminomuconate-semialdehyde dehydrogenase: ALDH8A1 (128140520).

Glucuronate pathway (uronate pathway) (module M00014, complete in this genome)
Step 1: UDP-glucose <=> UDP-glucuronate. UDP-glucose + H2O + 2 NAD+ <=> UDP-glucuronate + 2 NADH + 2 H+ (R00286, EC 1.1.1.22). Catalysed by UDPglucose 6-dehydrogenase: UGDH (128138768).
Step 2: UDP-glucuronate <=> beta-D-Glucuronoside. Reaction R01383.
Step 3: beta-D-Glucuronoside <=> D-Glucuronate. H2O + beta-D-Glucuronoside <=> D-Glucuronate + Alcohol (R01478, EC 3.2.1.31). Catalysed by beta-glucuronidase: GUSB; klotho: KL (128153482).
Step 4: D-Glucuronate <=> L-Gulonate. L-Gulonate + NADP+ <=> D-Glucuronate + NADPH + H+ (R01481, EC 1.1.1.2). Catalysed by alcohol dehydrogenase (NADP+): AKR1A1 (128147679).
Step 5: L-Gulonate <=> 3-Dehydro-L-gulonate. L-Gulonate + NAD+ <=> 3-Dehydro-L-gulonate + NADH + H+ (R02640, EC 1.1.1.45). Catalysed by L-gulonate 3-dehydrogenase: CRYL1 (128153316).
Step 6: 3-Dehydro-L-gulonate <=> L-Xylulose. Reaction R01905.
Step 7: L-Xylulose <=> Xylitol. Xylitol + NADP+ <=> L-Xylulose + NADPH + H+ (R01904, EC 1.1.1.10). Catalysed by L-xylulose reductase: DCXR (128151069).
Step 8: Xylitol <=> D-Xylulose. Xylitol + NAD+ <=> D-Xylulose + NADH + H+ (R01896, EC 1.1.1.14). Catalysed by L-iditol 2-dehydrogenase: SORD (128151287).
Step 9: D-Xylulose <=> D-Xylulose 5-phosphate. ATP + D-Xylulose <=> ADP + D-Xylulose 5-phosphate (R01639, EC 2.7.1.17). Catalysed by xylulokinase: XYLB (128150782).

C5 isoprenoid biosynthesis, mevalonate pathway (module M00095, complete in this genome)
Step 1: Acetyl-CoA <=> Acetoacetyl-CoA. Reaction R00238 (ACAT2, ACAT1, ACAA2, HADHB, ACAA1), as in step 28 of module M00087.
Step 2: Acetoacetyl-CoA + Acetyl-CoA <=> (S)-3-Hydroxy-3-methylglutaryl-CoA. (S)-3-Hydroxy-3-methylglutaryl-CoA + CoA <=> Acetyl-CoA + H2O + Acetoacetyl-CoA (R01978, EC 2.3.3.10). Catalysed by hydroxymethylglutaryl-CoA synthase: 128136281, HMGCS1 (128137906), HMGCS2 (128147784).
Step 3: (S)-3-Hydroxy-3-methylglutaryl-CoA <=> (R)-Mevalonate. (R)-Mevalonate + CoA + 2 NADP+ <=> (S)-3-Hydroxy-3-methylglutaryl-CoA + 2 NADPH + 2 H+ (R02082, EC 1.1.1.34). Catalysed by hydroxymethylglutaryl-CoA reductase (NADPH): 128136126, HMGCR (128137056).
Step 4: (R)-Mevalonate <=> (R)-5-Phosphomevalonate. ATP + (R)-Mevalonate <=> ADP + (R)-5-Phosphomevalonate (R02245, EC 2.7.1.36). Catalysed by mevalonate kinase: MVK (128146134).
Step 5: (R)-5-Phosphomevalonate <=> (R)-5-Diphosphomevalonate. ATP + (R)-5-Phosphomevalonate <=> ADP + (R)-5-Diphosphomevalonate (R03245, EC 2.7.4.2). Catalysed by phosphomevalonate kinase: PMVK (128145855).
Step 6: (R)-5-Diphosphomevalonate <=> Isopentenyl diphosphate. ATP + (R)-5-Diphosphomevalonate <=> ADP + Orthophosphate + Isopentenyl diphosphate + CO2 (R01121, EC 4.1.1.33). Catalysed by diphosphomevalonate decarboxylase: MVD (128145368).
Step 7: Isopentenyl diphosphate <=> Dimethylallyl diphosphate (R01123, EC 5.3.3.2). Catalysed by isopentenyl-diphosphate Delta-isomerase: 128150335.

Steroid hormone biosynthesis, cholesterol => pregnenolone => progesterone (module M00107, complete in this genome)
Step 1: Cholesterol <=> 20alpha-Hydroxycholesterol. Cholesterol + Oxygen + 2 H+ + 2 Reduced adrenal ferredoxin <=> 20alpha-Hydroxycholesterol + H2O + 2 Oxidized adrenal ferredoxin (R01454, EC 1.14.15.6). Catalysed by cholesterol monooxygenase (side-chain-cleaving): 128151379.
Step 2: 20alpha-Hydroxycholesterol <=> 20alpha,22beta-Dihydroxycholesterol. 20alpha-Hydroxycholesterol + Oxygen + 2 Reduced adrenal ferredoxin + 2 H+ <=> 20alpha,22beta-Dihydroxycholesterol + H2O + 2 Oxidized adrenal ferredoxin (R04854, EC 1.14.15.6). Catalysed by cholesterol monooxygenase (side-chain-cleaving): 128151379.
Step 3: From the substrate of step 1: Cholesterol <=> 22(R)-Hydroxycholesterol. Cholesterol + Oxygen + 2 Reduced adrenal ferredoxin + 2 H+ <=> 22(R)-Hydroxycholesterol + H2O + 2 Oxidized adrenal ferredoxin (R02723, EC 1.14.15.6). Catalysed by cholesterol monooxygenase (side-chain-cleaving): 128151379.
Step 4: 22(R)-Hydroxycholesterol <=> 20alpha,22beta-Dihydroxycholesterol. 22(R)-Hydroxycholesterol + Oxygen + 2 Reduced adrenal ferredoxin + 2 H+ <=> 20alpha,22beta-Dihydroxycholesterol + H2O + 2 Oxidized adrenal ferredoxin (R04855, EC 1.14.15.6). Catalysed by cholesterol monooxygenase (side-chain-cleaving): 128151379.
Step 5: 20alpha,22beta-Dihydroxycholesterol <=> Pregnenolone. 20alpha,22beta-Dihydroxycholesterol + Oxygen + 2 Reduced adrenal ferredoxin + 2 H+ <=> 4-Methylpentanal + Pregnenolone + 2 H2O + 2 Oxidized adrenal ferredoxin (R03933, EC 1.14.15.6). Catalysed by cholesterol monooxygenase (side-chain-cleaving): 128151379.
Step 6: Pregnenolone <=> Progesterone. Pregnenolone + NAD+ <=> Progesterone + NADH + H+ (R02216, EC 1.1.1.145, 5.3.3.1). Catalysed by 3beta-hydroxy-Delta5-steroid dehydrogenase / steroid Delta-isomerase: HSD3B1 (128144955).

C19/C18-Steroid hormone biosynthesis, pregnenolone => androstenedione => estrone (module M00110, complete in this genome)
Step 1: Pregnenolone <=> 17alpha-Hydroxypregnenolone. Pregnenolone + [Reduced NADPH---hemoprotein reductase] + Oxygen <=> 17alpha-Hydroxypregnenolone + [Oxidized NADPH---hemoprotein reductase] + H2O (R03783, EC 1.14.14.19). Catalysed by steroid 17alpha-monooxygenase / 17alpha-hydroxyprogesterone deacetylase: 128147507.
Step 2: 17alpha-Hydroxypregnenolone <=> Dehydroepiandrosterone. 17alpha-Hydroxypregnenolone + [Reduced NADPH---hemoprotein reductase] + Oxygen <=> Dehydroepiandrosterone + Acetate + [Oxidized NADPH---hemoprotein reductase] + H2O (R08517, EC 1.14.14.32). Catalysed by steroid 17alpha-monooxygenase / 17alpha-hydroxyprogesterone deacetylase: 128147507.
Step 3: Dehydroepiandrosterone <=> Androstenedione. Dehydroepiandrosterone + NAD+ <=> Androstenedione + NADH + H+ (R01837, EC 1.1.1.145, 5.3.3.1). Catalysed by 3beta-hydroxy-Delta5-steroid dehydrogenase / steroid Delta-isomerase: HSD3B1.
Step 4: Androstenedione <=> 19-Hydroxyandrost-4-ene-3,17-dione. Androstenedione + [Reduced NADPH---hemoprotein reductase] + Oxygen <=> 19-Hydroxyandrost-4-ene-3,17-dione + [Oxidized NADPH---hemoprotein reductase] + H2O (R01840, EC 1.14.14.14). Catalysed by aromatase: 128151168.
Step 5: 19-Hydroxyandrost-4-ene-3,17-dione <=> 19-Oxoandrost-4-ene-3,17-dione. 19-Hydroxyandrost-4-ene-3,17-dione + [Reduced NADPH---hemoprotein reductase] + Oxygen <=> 19-Oxoandrost-4-ene-3,17-dione + [Oxidized NADPH---hemoprotein reductase] + 2 H2O (R04759, EC 1.14.14.14). Catalysed by aromatase: 128151168.
Step 6: 19-Oxoandrost-4-ene-3,17-dione <=> Estrone. 19-Oxoandrost-4-ene-3,17-dione + Oxygen + [Reduced NADPH---hemoprotein reductase] <=> Estrone + Formate + [Oxidized NADPH---hemoprotein reductase] + H2O (R02351, EC 1.14.14.14). Catalysed by aromatase: 128151168.

Pyrimidine degradation, uracil => beta-alanine, thymine => 3-aminoisobutanoate (module M00046, complete in this genome)
Step 1: Uracil <=> 5,6-Dihydrouracil. 5,6-Dihydrouracil + NADP+ <=> Uracil + NADPH + H+ (R00978, EC 1.3.1.2). Catalysed by dihydropyrimidine dehydrogenase (NADP+): DPYD (128148114).
Step 2: 5,6-Dihydrouracil <=> 3-Ureidopropionate. 5,6-Dihydrouracil + H2O <=> 3-Ureidopropionate (R02269, EC 3.5.2.2). Catalysed by dihydropyrimidinase: DPYS (128142345).
Step 3: 3-Ureidopropionate <=> beta-Alanine. 3-Ureidopropionate + H2O <=> beta-Alanine + CO2 + Ammonia (R00905, EC 3.5.1.6). Catalysed by beta-ureidopropionase: UPB1 (128146441).
Step 4: New starting compound: Thymine <=> (R)-5,6-Dihydrothymine. (R)-5,6-Dihydrothymine + NADP+ <=> Thymine + NADPH + H+ (R01415, EC 1.3.1.2). Catalysed by dihydropyrimidine dehydrogenase (NADP+): DPYD.
Step 5: (R)-5,6-Dihydrothymine <=> (R)-3-Ureidoisobutyrate. (R)-5,6-Dihydrothymine + H2O <=> (R)-3-Ureidoisobutyrate (R03055, EC 3.5.2.2). Catalysed by dihydropyrimidinase: DPYS.
Step 6: (R)-3-Ureidoisobutyrate <=> (R)-3-Amino-2-methylpropanoate. (R)-3-Ureidoisobutyrate + H2O <=> (R)-3-Amino-2-methylpropanoate + CO2 + Ammonia (R04666, EC 3.5.1.6). Catalysed by beta-ureidopropionase: UPB1.

Tetrahydrobiopterin biosynthesis, GTP => BH4 (module M00842, complete in this genome)
Step 1: GTP <=> Formamidopyrimidine nucleoside triphosphate. GTP + H2O <=> Formamidopyrimidine nucleoside triphosphate (R00428, EC 3.5.4.16). Catalysed by GTP cyclohydrolase IA: GCH1 (128140117).
Step 2: Formamidopyrimidine nucleoside triphosphate <=> 2,5-Diaminopyrimidine nucleoside triphosphate. Formamidopyrimidine nucleoside triphosphate + H2O <=> 2,5-Diaminopyrimidine nucleoside triphosphate + Formate (R05046, EC 3.5.4.16). Catalysed by GTP cyclohydrolase IA: GCH1.
Step 3: 2,5-Diaminopyrimidine nucleoside triphosphate <=> 2,5-Diamino-6-(5'-triphosphoryl-3',4'-trihydroxy-2'-oxopentyl)-amino-4-oxopyrimidine (R05048, EC 3.5.4.16). Catalysed by GTP cyclohydrolase IA: GCH1.
Step 4: 2,5-Diamino-6-(5'-triphosphoryl-3',4'-trihydroxy-2'-oxopentyl)-amino-4-oxopyrimidine <=> 7,8-Dihydroneopterin 3'-triphosphate. 7,8-Dihydroneopterin 3'-triphosphate + H2O <=> 2,5-Diamino-6-(5'-triphosphoryl-3',4'-trihydroxy-2'-oxopentyl)-amino-4-oxopyrimidine (R04639, EC 3.5.4.16). Catalysed by GTP cyclohydrolase IA: GCH1.
Step 5: 7,8-Dihydroneopterin 3'-triphosphate <=> 6-Pyruvoyltetrahydropterin. 7,8-Dihydroneopterin 3'-triphosphate <=> 6-Pyruvoyltetrahydropterin + Triphosphate (R04286, EC 4.2.3.12). Catalysed by 6-pyruvoyltetrahydropterin/6-carboxytetrahydropterin synthase: PTS (128141622).
Step 6: 6-Pyruvoyltetrahydropterin <=> Tetrahydrobiopterin. Tetrahydrobiopterin + 2 NADP+ <=> 6-Pyruvoyltetrahydropterin + 2 NADPH + 2 H+ (R08208, EC 1.1.1.153). Catalysed by sepiapterin reductase: SPR (128139010).

Pyrimidine deoxyribonucleotide biosynthesis, UDP => dTTP (module M00938, complete in this genome)
Step 1: UDP <=> dUDP. Reaction R02018 (RRM1, RRM2B, RRM2), as in step 7 of module M00053.
Step 2: dUDP <=> dUTP. Reaction R02331 (NME4, NME3, NME6, NME7, 128150913, 128150914, 128139185), as in step 8 of module M00053.
Step 3: dUTP <=> dUMP. dUTP + H2O <=> dUMP + Diphosphate (R02100, EC 3.6.1.23). Catalysed by dUTP diphosphatase: DUT (128151551).
Step 4: dUMP <=> dTMP. dUMP + 5,10-Methylenetetrahydrofolate <=> Dihydrofolate + dTMP (R02101, EC 2.1.1.45). Catalysed by thymidylate synthase: TYMS (128142190).
Step 5: dTMP <=> dTDP. ATP + dTMP <=> ADP + dTDP (R02094, EC 2.7.4.9). Catalysed by dTMP kinase: DTYMK (128149249).
Step 6: dTDP <=> dTTP. ATP + dTDP <=> ADP + dTTP (R02093, EC 2.7.4.6). Catalysed by nucleoside-diphosphate kinase: NME4, NME3, NME6, NME7, 128150913, 128150914; adenylate/nucleoside-diphosphate kinase: 128139185.

C19-Steroid hormone biosynthesis, pregnenolone => testosterone => dihydrotestosterone (module M00976, complete in this genome)
Step 1: Pregnenolone <=> 17alpha-Hydroxypregnenolone. Reaction R03783 (128147507), as in step 1 of module M00110.
Step 2: 17alpha-Hydroxypregnenolone <=> Dehydroepiandrosterone. Reaction R08517 (128147507), as in step 2 of module M00110.
Step 3: Dehydroepiandrosterone <=> Androstenedione. Reaction R01837 (HSD3B1), as in step 3 of module M00110.
Step 4: Androstenedione <=> Testosterone. Testosterone + NAD+ <=> Androstenedione + NADH + H+ (R01836, EC 1.1.1.239). Catalysed by 17beta-estradiol 17-dehydrogenase / 3alpha(17beta)-hydroxysteroid dehydrogenase (NAD+): HSD17B2 (128146598). Alternatively: Testosterone + NADP+ <=> Androstenedione + NADPH + H+ (R01838, EC 1.1.1.64). Catalysed by testosterone 17beta-dehydrogenase (NADP+): HSD17B3 (128136497).
Step 5: Testosterone <=> Dihydrotestosterone. Dihydrotestosterone + NADP+ <=> Testosterone + NADPH + H+ (R02497, EC 1.3.1.22). Catalysed by 3-oxo-5-alpha-steroid 4-dehydrogenase 1: SRD5A1 (128139547); 3-oxo-5-alpha-steroid 4-dehydrogenase 2: SRD5A2 (128150379); 3-oxo-5-alpha-steroid 4-dehydrogenase 3 / polyprenol reductase: SRD5A3 (128138702).

Ascorbate biosynthesis, animals, glucose-1P => ascorbate (module M00129, complete in this genome)
Step 1: D-Glucose 1-phosphate <=> UDP-glucose. UTP + D-Glucose 1-phosphate <=> Diphosphate + UDP-glucose (R00289, EC 2.7.7.9). Catalysed by UTP--glucose-1-phosphate uridylyltransferase: UGP2 (128140470).
Step 2: UDP-glucose <=> UDP-glucuronate. Reaction R00286 (UGDH), as in step 1 of module M00014.
Step 3: UDP-glucuronate <=> beta-D-Glucuronoside. Reaction R01383.
Step 4: beta-D-Glucuronoside <=> D-Glucuronate. Reaction R01478 (GUSB, KL), as in step 3 of module M00014.
Step 5: D-Glucuronate <=> L-Gulonate. Reaction R01481 (AKR1A1), as in step 4 of module M00014.
Step 6: L-Gulonate <=> L-Gulono-1,4-lactone. Reaction R02933.
Step 7: L-Gulono-1,4-lactone => Ascorbate. L-Gulono-1,4-lactone + Oxygen <=> L-xylo-Hexulonolactone + Hydrogen peroxide (R03184, EC 1.1.3.8). Catalysed by L-gulonolactone oxidase: 128152222. Then: Ascorbate <=> L-xylo-Hexulonolactone (R00647). Non-enzymatic. Alternatively: L-Gulono-1,4-lactone + Oxygen <=> Ascorbate + Hydrogen peroxide (R10053, EC 1.1.3.8). Catalysed by L-gulonolactone oxidase: 128152222.

Guanine ribonucleotide biosynthesis, IMP => GDP,GTP (module M00050, complete in this genome)
Step 1: IMP <=> Xanthosine 5'-phosphate. IMP + NAD+ + H2O <=> Xanthosine 5'-phosphate + NADH + H+ (R01130, EC 1.1.1.205). Catalysed by IMP dehydrogenase: IMPDH2 (128136304).
Step 2: Xanthosine 5'-phosphate <=> GMP. ATP + Xanthosine 5'-phosphate + Ammonia <=> AMP + Diphosphate + GMP (R01230, EC 6.3.5.2). Catalysed by GMP synthase (glutamine-hydrolysing): GMPS (128148928). Alternatively: ATP + Xanthosine 5'-phosphate + L-Glutamine + H2O <=> AMP + Diphosphate + GMP + L-Glutamate (R01231, EC 6.3.5.2). Catalysed by GMP synthase (glutamine-hydrolysing): GMPS.
Step 3: GMP <=> GDP. ATP + GMP <=> ADP + GDP (R00332, EC 2.7.4.8). Catalysed by guanylate kinase: GUK1 (128151272).
Step 4: GDP <=> GTP. ATP + GDP <=> ADP + GTP (R00330, EC 2.7.4.6). Catalysed by nucleoside-diphosphate kinase: NME4, NME3, NME6, NME7, 128150913, 128150914; adenylate/nucleoside-diphosphate kinase: 128139185.

Pyrimidine ribonucleotide biosynthesis, UMP => UDP/UTP,CDP/CTP (module M00052, complete in this genome)
Step 1: UMP <=> UDP. ATP + UMP <=> ADP + UDP (R00158, EC 2.7.4.14). Catalysed by UMP-CMP kinase: CMPK1 (128148118).
Step 2: UDP <=> UTP. ATP + UDP <=> ADP + UTP (R00156, EC 2.7.4.6). Catalysed by nucleoside-diphosphate kinase: NME4, NME3, NME6, NME7, 128150913, 128150914; adenylate/nucleoside-diphosphate kinase: 128139185.
Step 3: UTP <=> CTP. ATP + UTP + Ammonia <=> ADP + Orthophosphate + CTP (R00571, EC 6.3.4.2). Catalysed by CTP synthase: CTPS2 (128135172), CTPS1 (128152678). Alternatively: ATP + UTP + L-Glutamine + H2O <=> ADP + Orthophosphate + CTP + L-Glutamate (R00573, EC 6.3.4.2). Catalysed by CTP synthase: CTPS2, CTPS1.
Step 4: CTP <=> CDP. ATP + CDP <=> ADP + CTP (R00570, EC 2.7.4.6). Catalysed by nucleoside-diphosphate kinase: NME4, NME3, NME6, NME7, 128150913, 128150914; adenylate/nucleoside-diphosphate kinase: 128139185.

C1-unit interconversion, eukaryotes (module M00141, complete in this genome)
Step 1: Tetrahydrofolate <=> 5,10-Methylenetetrahydrofolate. 5,10-Methylenetetrahydrofolate + Glycine + H2O <=> Tetrahydrofolate + L-Serine (R00945, EC 2.1.2.1). Catalysed by glycine hydroxymethyltransferase: SHMT1 (128134642), SHMT2 (128151994).
Step 2: 5,10-Methylenetetrahydrofolate <=> 5,10-Methenyltetrahydrofolate. 5,10-Methylenetetrahydrofolate + NADP+ <=> 5,10-Methenyltetrahydrofolate + NADPH (R01220, EC 1.5.1.5). Catalysed by methylenetetrahydrofolate dehydrogenase (NADP+) / methenyltetrahydrofolate cyclohydrolase / formyltetrahydrofolate synthetase: MTHFD1 (128140040). Alternatively: 5,10-Methylenetetrahydrofolate + NAD+ <=> 5,10-Methenyltetrahydrofolate + NADH (R01218, EC 1.5.1.15). Catalysed by methylenetetrahydrofolate dehydrogenase(NAD+) / 5,10-methenyltetrahydrofolate cyclohydrolase: MTHFD2 (128150491), MTHFD2L (128152957).
Step 3: 5,10-Methenyltetrahydrofolate <=> 10-Formyltetrahydrofolate. 5,10-Methenyltetrahydrofolate + H2O <=> 10-Formyltetrahydrofolate + H+ (R01655, EC 3.5.4.9). Catalysed by methylenetetrahydrofolate dehydrogenase (NADP+) / methenyltetrahydrofolate cyclohydrolase / formyltetrahydrofolate synthetase: MTHFD1; methylenetetrahydrofolate dehydrogenase(NAD+) / 5,10-methenyltetrahydrofolate cyclohydrolase: MTHFD2, MTHFD2L.
Step 4: 10-Formyltetrahydrofolate <=> Tetrahydrofolate. Tetrahydrofolate + Formate + ATP <=> ADP + Orthophosphate + 10-Formyltetrahydrofolate (R00943, EC 6.3.4.3). Catalysed by methylenetetrahydrofolate dehydrogenase (NADP+) / methenyltetrahydrofolate cyclohydrolase / formyltetrahydrofolate synthetase: MTHFD1; monofunctional C1-tetrahydrofolate synthase, mitochondrial: MTHFD1L (128140612).

Catecholamine biosynthesis, tyrosine => dopamine => noradrenaline => adrenaline (module M00042, complete in this genome)
Step 1: L-Tyrosine <=> 3,4-Dihydroxy-L-phenylalanine. L-Tyrosine + Oxygen <=> 3,4-Dihydroxy-L-phenylalanine + H2O (R00731, EC 1.14.18.1). Catalysed by tyrosinase: TYR (128153351). Alternatively: Tetrahydrobiopterin + L-Tyrosine + Oxygen <=> 3,4-Dihydroxy-L-phenylalanine + Dihydrobiopterin + H2O (R01815, EC 1.14.16.2). Catalysed by tyrosine 3-monooxygenase: 128143487, TH (128152685).
Step 2: 3,4-Dihydroxy-L-phenylalanine <=> Dopamine. 3,4-Dihydroxy-L-phenylalanine <=> Dopamine + CO2 (R02080, EC 4.1.1.28). Catalysed by aromatic-L-amino-acid/L-tryptophan decarboxylase: DDC (128142194).
Step 3: Dopamine <=> L-Noradrenaline. Dopamine + 2 Ascorbate + Oxygen <=> L-Noradrenaline + 2 Monodehydroascorbate + H2O (R02535, EC 1.14.17.1). Catalysed by dopamine beta-monooxygenase: DBH (128154651).
Step 4: L-Noradrenaline <=> L-Adrenaline. S-Adenosyl-L-methionine + L-Noradrenaline <=> S-Adenosyl-L-homocysteine + L-Adrenaline (R02533, EC 2.1.1.28). Catalysed by phenylethanolamine N-methyltransferase: PNMT (128141291).

Coenzyme A biosynthesis, pantothenate => CoA (module M00120, complete in this genome)
Step 1: Pantothenate <=> D-4'-Phosphopantothenate. ATP + Pantothenate <=> ADP + D-4'-Phosphopantothenate (R03018, EC 2.7.1.33). Catalysed by type II pantothenate kinase: PANK2 (128138984), PANK1 (128146871), PANK3 (128154938).
Step 2: D-4'-Phosphopantothenate <=> (R)-4'-Phosphopantothenoyl-L-cysteine. ATP + D-4'-Phosphopantothenate + L-Cysteine <=> AMP + Diphosphate + (R)-4'-Phosphopantothenoyl-L-cysteine (R04230, EC 6.3.2.51). Catalysed by phosphopantothenate---cysteine ligase (ATP): PPCS (128143917).
Step 3: (R)-4'-Phosphopantothenoyl-L-cysteine <=> Pantetheine 4'-phosphate. (R)-4'-Phosphopantothenoyl-L-cysteine <=> Pantetheine 4'-phosphate + CO2 (R03269, EC 4.1.1.36). Catalysed by phosphopantothenoylcysteine decarboxylase: PPCDC (128151052).
Step 4: Pantetheine 4'-phosphate <=> Dephospho-CoA. ATP + Pantetheine 4'-phosphate <=> Diphosphate + Dephospho-CoA (R03035, EC 2.7.7.3). Catalysed by phosphopantetheine adenylyltransferase / dephospho-CoA kinase: COASY (128141003).
Step 5: Dephospho-CoA <=> CoA. ATP + Dephospho-CoA <=> ADP + CoA (R00130, EC 2.7.1.24). Catalysed by phosphopantetheine adenylyltransferase / dephospho-CoA kinase: COASY.

Sphingosine biosynthesis (module M00099, complete in this genome)
Step 1: Palmitoyl-CoA <=> 3-Dehydrosphinganine. Palmitoyl-CoA + L-Serine <=> 3-Dehydrosphinganine + CoA + CO2 (R01281, EC 2.3.1.50). Catalysed by serine palmitoyltransferase: SPTLC1 (128136594), SPTLC2 (128139845), SPTLC3 (128140419).
Step 2: 3-Dehydrosphinganine <=> Sphinganine. Sphinganine + NADP+ <=> 3-Dehydrosphinganine + NADPH + H+ (R02978, EC 1.1.1.102). Catalysed by 3-dehydrosphinganine reductase: KDSR (128138907).
Step 3: Sphinganine <=> Dihydroceramide. Acyl-CoA + Sphinganine <=> CoA + Dihydroceramide (R06517, EC 2.3.1.291, 2.3.1.297, 2.3.1.298, 2.3.1.299). Catalysed by sphingoid base N-stearoyltransferase: CERS1 (128148626); sphingoid base N-palmitoyltransferase: CERS6 (128144372), CERS5 (128151964); very-long-chain ceramide synthase: CERS2 (128146042), 128148154; very-long-chain ceramide synthase / ultra-long-chain ceramide synthase: CERS3 (128150596).
Step 4: Dihydroceramide <=> N-Acylsphingosine. Dihydroceramide + 2 Ferrocytochrome b5 + Oxygen + 2 H+ <=> N-Acylsphingosine + 2 Ferricytochrome b5 + 2 H2O (R06519, EC 1.14.19.17). Catalysed by sphingolipid 4-desaturase/C4-monooxygenase: DEGS2 (128139959), DEGS1 (128150543).
Step 5: N-Acylsphingosine <=> Sphingosine. N-Acylsphingosine + H2O <=> Fatty acid + Sphingosine (R01494, EC 3.5.1.23). Catalysed by alkaline ceramidase: ACER2 (128136748), ACER1 (128148198); acid ceramidase: ASAH1 (128138674); neutral ceramidase: 128147112.

Keratan sulfate degradation (module M00079, complete in this genome)
Step 1: Keratan sulfate <=> (Gal)2 (GlcNAc)2 (S)3. Reaction R07805.
Step 2: (Gal)2 (GlcNAc)2 (S)3 <=> (Gal)2 (GlcNAc)2 (S)2. G01945 + H2O <=> G01977 + Sulfate (R07806, EC 3.1.6.4). Catalysed by N-acetylgalactosamine-6-sulfatase: GALNS (128145364).
Step 3: (Gal)2 (GlcNAc)2 (S)2 <=> (Gal)1 (GlcNAc)2 (S)2. G01977 + H2O <=> G13073 + D-Galactose (R07807, EC 3.2.1.23). Catalysed by beta-galactosidase: GLB1 (128144754).
Step 4: (Gal)1 (GlcNAc)2 (S)2 <=> (Gal)1 (GlcNAc)2 (S)1. G13073 + H2O <=> G13074 + Sulfate (R07808, EC 3.1.6.14). Catalysed by N-acetylglucosamine-6-sulfatase: GNS.
Step 5: (Gal)1 (GlcNAc)2 (S)1 <=> (Gal)1 (GlcNAc)1 (S)1. G13074 + H2O <=> G01391 + N-Acetyl-D-glucosamine (R07809, EC 3.2.1.52). Catalysed by hexosaminidase: HEXB (128136344), HEXA (128151159).
  Alternative to steps 4-5: (Gal)1 (GlcNAc)2 (S)2 <=> (Gal)1 (GlcNAc)1 (S)1. G13073 + H2O <=> G01391 + N-Acetyl-D-glucosamine 6-sulfate (R07810, EC 3.2.1.52). Catalysed by hexosaminidase: HEXB, HEXA.

Guanine ribonucleotide degradation, GMP => Urate (module M00959, complete in this genome)
Step 1: GMP <=> Guanosine. GMP + H2O <=> Guanosine + Orthophosphate (R01227, EC 3.1.3.5). Catalysed by 5'-nucleotidase: NT5M, NT5C2, 128150222, NT5C, NT5C1B, NT5C1A, 128152973; 5'-nucleotidase: NT5E.
Step 2: Guanosine <=> Guanine. Guanosine + Orthophosphate <=> Guanine + alpha-D-Ribose 1-phosphate (R02147, EC 2.4.2.1). Catalysed by purine-nucleoside phosphorylase: PNP, 128146326; purine-nucleoside/S-methyl-5'-thioadenosine phosphorylase / adenosine deaminase: LACC1.
Step 3: Guanine <=> Xanthine. Guanine + H2O <=> Xanthine + Ammonia (R01676, EC 3.5.4.3). Catalysed by guanine deaminase: GDA (128136870).
Step 4: Xanthine <=> Urate. Reaction R02103 (XDH), as in step 7 of module M00958. Alternatively: Reaction R02107 (XDH), as in step 7 of module M00958.

CMP-Neu5Ac/Neu5Gc biosynthesis, animals, UDP-GlcNAc => CMP-Neu5Ac => CMP-Neu5Gc (module M00955, complete in this genome)
Step 1: UDP-N-acetyl-alpha-D-glucosamine <=> N-Acetyl-D-mannosamine. UDP-N-acetyl-alpha-D-glucosamine + H2O <=> N-Acetyl-D-mannosamine + UDP (R00414, EC 3.2.1.183). Catalysed by bifunctional UDP-N-acetylglucosamine 2-epimerase / N-acetylmannosamine kinase: GNE (128137564).
Step 2: N-Acetyl-D-mannosamine <=> N-Acetyl-D-mannosamine 6-phosphate. ATP + N-Acetyl-D-mannosamine <=> ADP + N-Acetyl-D-mannosamine 6-phosphate (R02705, EC 2.7.1.60). Catalysed by bifunctional UDP-N-acetylglucosamine 2-epimerase / N-acetylmannosamine kinase: GNE.
Step 3: N-Acetyl-D-mannosamine 6-phosphate <=> N-Acetylneuraminate 9-phosphate. N-Acetylneuraminate 9-phosphate + Orthophosphate <=> N-Acetyl-D-mannosamine 6-phosphate + Phosphoenolpyruvate + H2O (R04435, EC 2.5.1.56, 2.5.1.57). Catalysed by sialic acid synthase: NANS (128136549).
Step 4: N-Acetylneuraminate 9-phosphate <=> N-Acetylneuraminate. N-Acetylneuraminate 9-phosphate + H2O <=> N-Acetylneuraminate + Orthophosphate (R01805, EC 3.1.3.29). Catalysed by N-acylneuraminate-9-phosphatase: NANP (128149875).
Step 5: N-Acetylneuraminate <=> CMP-N-acetylneuraminate. CTP + N-Acetylneuraminate <=> Diphosphate + CMP-N-acetylneuraminate (R01117, EC 2.7.7.43). Catalysed by N-acylneuraminate/3-deoxy-D-glycero-D-galacto-nononate cytidylyltransferase: CMAS (128143010).
Step 6: CMP-N-acetylneuraminate <=> CMP-N-glycoloylneuraminate. Reaction R01115.

Thyroid hormone biosynthesis, tyrosine => triiodothyronine/thyroxine (module M00043, complete in this genome)
Step 1: L-Tyrosine <=> 3-Iodo-L-tyrosine. Hydroiodic acid + 3-Iodo-L-tyrosine <=> Iodine + L-Tyrosine (R03539, EC 1.11.1.8). Catalysed by thyroid peroxidase: TPO (128152043).
Step 2: 3-Iodo-L-tyrosine <=> 3,5-Diiodo-L-tyrosine. Hydroiodic acid + 3,5-Diiodo-L-tyrosine <=> 3-Iodo-L-tyrosine + Iodine (R03973, EC 1.11.1.8). Catalysed by thyroid peroxidase: TPO.
Step 3: 3,5-Diiodo-L-tyrosine <=> Triiodothyronine. 3-Iodo-L-tyrosine + 3,5-Diiodo-L-tyrosine + Hydrogen peroxide <=> Triiodothyronine + Dehydroalanine + 2 H2O (R03953, EC 1.11.1.8). Catalysed by thyroid peroxidase: TPO.
Step 4: From the product of step 2: 3,5-Diiodo-L-tyrosine <=> Thyroxine. 2 3,5-Diiodo-L-tyrosine + Hydrogen peroxide <=> Thyroxine + Dehydroalanine + 2 H2O (R03208, EC 1.11.1.8). Catalysed by thyroid peroxidase: TPO.

Methionine degradation (module M00035, complete in this genome)
Step 1: L-Methionine <=> S-Adenosyl-L-methionine. Reaction R00177 (MAT2B, 128136486, MAT1A, MAT2A), as in step 1 of module M00034.
Step 2: S-Adenosyl-L-methionine <=> S-Adenosyl-L-homocysteine. S-Adenosyl-L-methionine + DNA cytosine <=> S-Adenosyl-L-homocysteine + 5-Methylcytosine in DNA (R04858, EC 2.1.1.37). Catalysed by DNA (cytosine-5)-methyltransferase 1: DNMT1 (128147573); DNA (cytosine-5)-methyltransferase 3: DNMT3A (128151839).
Step 3: S-Adenosyl-L-homocysteine <=> L-Homocysteine. S-Adenosyl-L-homocysteine + H2O <=> Adenosine + L-Homocysteine (R00192, EC 3.13.2.1). Catalysed by adenosylhomocysteinase: AHCYL2 (128142656), AHCY (128143206), AHCYL1 (128154317).
Step 4: L-Serine + L-Homocysteine <=> L-Cystathionine. L-Serine + L-Homocysteine <=> L-Cystathionine + H2O (R01290, EC 4.2.1.22). Catalysed by cystathionine beta-synthase: 128145141.

Adenine ribonucleotide biosynthesis, IMP => ADP,ATP (module M00049, complete in this genome)
Step 1: IMP <=> N6-(1,2-Dicarboxyethyl)-AMP. GTP + IMP + L-Aspartate <=> GDP + Orthophosphate + N6-(1,2-Dicarboxyethyl)-AMP (R01135, EC 6.3.4.4). Catalysed by adenylosuccinate synthase: ADSS1 (128140022), ADSS2 (128150067).
Step 2: N6-(1,2-Dicarboxyethyl)-AMP <=> AMP. N6-(1,2-Dicarboxyethyl)-AMP <=> Fumarate + AMP (R01083, EC 4.3.2.2). Catalysed by adenylosuccinate lyase: ADSL (128143496).
Step 3: AMP => ADP. ATP + AMP <=> 2 ADP (R00127, EC 2.7.4.3). Catalysed by adenylate kinase: AK7 (128139943), AK5 (128147610), AK4 (128148043), AK2 (128153066), AK8 (128154093), AK1 (128154754); adenylate kinase: AK6 (128137413); adenylate/nucleoside-diphosphate kinase: 128139185. Alternatively: Nucleoside triphosphate + AMP <=> NDP + ADP (R00333, EC 2.7.4.10). Catalysed by nucleoside-triphosphate--adenylate kinase: AK3 (128136527).
Step 4: ADP <=> ATP. ATP + NDP <=> ADP + Nucleoside triphosphate (R00331, EC 2.7.4.6). Catalysed by nucleoside-diphosphate kinase: NME4, NME3, NME6, NME7, 128150913, 128150914; adenylate/nucleoside-diphosphate kinase: 128139185.
